reduced_model_S33 (LewisLabUCSD/iCHO3K): INOSITOL PHOSPHATE METABOLISM
Organism: an organism or community that the file does not name
48 reactions and 101 genes.

reaction | equation | compartment | EC | gene rule | PMID
HMR_6584: Phosphatidylinositol-3, 4, 5-Trisphosphate 3-Phosphatase | h2o + 1-phosphatidyl-1d-myo-inositol 5-phosphate(3-) => phosphate + 1-phosphatidyl-1d-myo-inositol(1-) | Golgi apparatus | - | LOC100753123 or Pten | -
HMR_7185: Phosphatidylinositol N-Acetylglucosaminyltransferase | udp-n-acetyl-d-glucosamine + 1-phosphatidyl-1d-myo-inositol(1-) => H+ + udp c9h11n2o12p2 + 6-(n-acetyl-alpha-d-glucosaminyl)-1-phosphatidyl-1d-myo-inositol(1-) | endoplasmic reticulum | - | Pigq or Pigh or Pigc or Pyurf or Piga or LOC100769454 or Pigy | -
HMR_7186: N-Acetylglucosaminylphosphatidylinositol Deacetylase | h2o + 6-(n-acetyl-alpha-d-glucosaminyl)-1-phosphatidyl-1d-myo-inositol(1-) => acetate + 6-(alpha-d-glucosaminyl)-1-phosphatidyl-1d-myo-inositol | endoplasmic reticulum | - | Pigl | -
HMR_7187 | palmitoyl-coa (n-c16:0coa) + 6-(alpha-d-glucosaminyl)-1-phosphatidyl-1d-myo-inositol => CoA + glucosaminyl-acylphosphatidylinositol | endoplasmic reticulum | - | Pigw | -
MI1PS: Myo-Inositol-1-Phosphate Synthase | d-glucose 6-phosphate => 1d-myo-inositol 1-phosphate(2-) | cytosol | 5.5.1.4 | Isyna1 | -
MI1PP: myo-inositol 1-phosphatase | h2o + 1d-myo-inositol 1-phosphate(2-) => phosphate + myo-inositol | cytosol | 3.1.3.25 | Impa1 or Impa2 or Mtmr1 or Mtmr2 | -
MI3PS: 1D-Myo-Inositol-3-Phosphate Lyase (Isomerizing) | d-glucose 6-phosphate => 1d-myo-inositol 3-phosphate(2-) | cytosol | 5.5.1.4 | Isyna1 | -
MI3PP: myo-inositol 3-phosphatase | h2o + 1d-myo-inositol 3-phosphate(2-) => phosphate + myo-inositol | cytosol | 3.1.3.25 | Impa1 or Impa2 | -
PI3P3Pn: phosphatidylinositol-3-phosphate 3-phosphatase, nuclear | h2o + 1-phosphatidyl-1d-myo-inositol 3-phosphate(3-) => phosphate + 1-phosphatidyl-1d-myo-inositol(1-) | nucleus | - | Pten | -
PIK5n: phosphatidylinositol 5-kinase, nuclear | atp c10h12n5o13p3 + 1-phosphatidyl-1d-myo-inositol(1-) => H+ + adp c10h12n5o10p2 + 1-phosphatidyl-1d-myo-inositol 5-phosphate(3-) | nucleus | - | Pip5k1a or Pip5k1c or LOC100750926 | -
HMR_6545: HMR 6545 | h2o + 1-phosphatidyl-1d-myo-inositol 3,5-bisphosphate(5-) => phosphate + 1-phosphatidyl-1d-myo-inositol 3-phosphate(3-) | cytosol | - | Mtmr7 or Phpt1 or Mtmr1 or Mtmr2 or Tns2 or Nt5dc3 or Fig4 or Plppr5 or Nt5c or Sgpp1 or Ctdspl2 or Ptprq or Mtmr6 or Dusp11 or Ptpdc1 or Plpp7 or Sgpp2 or Mtmr14 or Inppl1 or Pmpca or Inpp5f or Nt5m or Plpp6 or Sacm1l or LOC100758361 | -
PI3P4K: phosphatidylinositol 3-phosphate 4-kinase | atp c10h12n5o13p3 + 1-phosphatidyl-1d-myo-inositol 3-phosphate(3-) => H+ + adp c10h12n5o10p2 + 1-phosphatidyl-1d-myo-inositol 3,4-bisphosphate(5-) | cytosol | - | LOC100750926 or Pip5k1a or Pip5k1c or Pip4k2b or Pip4k2a | -
PI34P3P: Phosphatidylinositol-3, 4, 5-Trisphosphate 3-Phosphatase | h2o + 1-phosphatidyl-1d-myo-inositol 3,4-bisphosphate(5-) => phosphate + 1-phosphatidyl-1d-myo-inositol 4-phosphate(3-) | cytosol | 3.1.3.64, 3.1.3.67 | Pten or LOC100753123 | -
PI4PLC: phosphatidylinositol 4-phosphate phospholipase C | h2o + 1-phosphatidyl-1d-myo-inositol 4-phosphate(3-) => H+ + Diacylglycerol + 1d-myo-inositol 1,4-bisphosphate | cytosol | - | Plcz1 or Plcd3 or Plcxd2 or Plcd1 or Plce1 or Plcg2 or Plcb4 or Plcb1 or Plcb3 or Plcg1 or Plcl1 or Plcb2 or Plch2 or Plch1 or Plcd4 | -
MI14PP: inositol-1,4-bisphosphate 1-phosphatase | h2o + 1d-myo-inositol 1,4-bisphosphate => phosphate + 1d-myo-inositol 4-phosphate(2-) | cytosol | 3.1.3.57 | LOC100755639 or Inpp1 | -
MI4PP: myo-inositol 4-phosphatase | h2o + 1d-myo-inositol 4-phosphate(2-) => phosphate + myo-inositol | cytosol | 3.1.3.25 | Impa1 or Impa2 | -
PI34P5K: phosphatidylinositol 3,4-bisphosphate 5-kinase | atp c10h12n5o13p3 + 1-phosphatidyl-1d-myo-inositol 3,4-bisphosphate(5-) => H+ + adp c10h12n5o10p2 + 1-phosphatidyl-1d-myo-inositol 3,4,5-trisphosphate(7-) | cytosol | - | LOC100750926 or Pip5k1a or Pip5k1c | -
HMR_6558: Phosphatidylinositol-3, 4, 5-Trisphosphate 3-Phosphatase | h2o + 1-phosphatidyl-1d-myo-inositol 3,4,5-trisphosphate(7-) => phosphate + 1-phosphatidyl-1d-myo-inositol 3,5-bisphosphate(5-) | cytosol | - | LOC100753123 or Pten | -
HMR_6595: 1-Phosphatidylinositol-4-Phosphate 5-Kinase | atp c10h12n5o13p3 + 1-phosphatidyl-1d-myo-inositol 3,5-bisphosphate(5-) => H+ + adp c10h12n5o10p2 + 1-phosphatidyl-1d-myo-inositol 3,4,5-trisphosphate(7-) | cytosol | - | LOC100750926 or Pip5k1a or Pip5kl1 or Pip5k1c | -
PI345P3P: phosphatidylinositol-3,4,5-trisphosphate 3-phosphatase | h2o + 1-phosphatidyl-1d-myo-inositol 3,4,5-trisphosphate(7-) => phosphate + phosphatidylinositol 4,5-bisphosphate | cytosol | - | Pten or LOC100753123 | -
PI45P4P: phosphatidylinositol-4,5-bisphosphate 4-phosphatase | h2o + phosphatidylinositol 4,5-bisphosphate => phosphate + 1-phosphatidyl-1d-myo-inositol 5-phosphate(3-) | cytosol | - | Pip4p1 or Pip4p2 | -
HMR_6583: Phosphatidylinositol-3, 4, 5-Trisphosphate 3-Phosphatase | h2o + 1-phosphatidyl-1d-myo-inositol 5-phosphate(3-) => phosphate + 1-phosphatidyl-1d-myo-inositol(1-) | cytosol | - | LOC100753123 or Pten | -
PIK5: phosphatidylinositol 5-kinase | atp c10h12n5o13p3 + 1-phosphatidyl-1d-myo-inositol(1-) => H+ + adp c10h12n5o10p2 + 1-phosphatidyl-1d-myo-inositol 5-phosphate(3-) | cytosol | - | Pip5k1a or Pip5k1c or LOC100750926 | -
PI5P3K: phosphatidylinositol-5-phosphate 3-kinase | atp c10h12n5o13p3 + 1-phosphatidyl-1d-myo-inositol 5-phosphate(3-) => H+ + adp c10h12n5o10p2 + 1-phosphatidyl-1d-myo-inositol 3,5-bisphosphate(5-) | cytosol | - | (Pik3r1 and Pik3cb) or (Pik3r5 and Pik3cg) or (Pik3r1 and Pik3ca) or Pik3c2b or Pik3c2a or (Pik3cd and Pik3r2) or (Pik3r2 and Pik3cb) or Pik3c2g or (Pik3ca and LOC100774067) or Pik3cg or (Pik3cb and LOC100774067) or (Pik3cd and Pik3r1) or (Pik3r2 and Pik3ca) or Pik3c3 or (Pik3cd and LOC100774067) | -
PI5P4K: phosphatidylinositol-5-phosphate 4-kinase | atp c10h12n5o13p3 + 1-phosphatidyl-1d-myo-inositol 5-phosphate(3-) => H+ + adp c10h12n5o10p2 + phosphatidylinositol 4,5-bisphosphate | cytosol | - | Pip4k2c or Pip4k2a or Pip4k2b | -
PI45P5P: phosphatidylinositol-4,5-bisphosphate 5-phosphatase | h2o + phosphatidylinositol 4,5-bisphosphate => phosphate + 1-phosphatidyl-1d-myo-inositol 4-phosphate(3-) | cytosol | - | Inpp5b or Synj1 or Inpp5e or Inpp5j or Inpp5k or Synj2 or Ocrl | -
PI45PLC: phosphatidylinositol 4,5-bisphosphate phospholipase C | h2o + phosphatidylinositol 4,5-bisphosphate => H+ + Diacylglycerol + 1d myo inositol 1 4 5 trisphosphate c6h9o15p3 | cytosol | - | Plcz1 or Plcd3 or Plcxd2 or Plch1 or Plce1 or Plcg2 or Plcb4 or Plcb1 or Plcb3 or Plcg1 or Plcl1 or Plcd4 or Plcb2 or Plch2 or Plcd1 | -
MI145PK: inositol-1,4,5-trisphosphate 3-kinase | atp c10h12n5o13p3 + 1d myo inositol 1 4 5 trisphosphate c6h9o15p3 => H+ + adp c10h12n5o10p2 + 1d myo inositol 1 3 4 5 tetrakisphosphate c6h8o18p4 | cytosol | - | Itpka or Itpkc or Itpkb | -
HMR_6564: D-Myo-Inositol 1, 3, 4, 5-Tetrakisphosphate 3-Phosphohydrolase | h2o + 1d myo inositol 1 3 4 5 tetrakisphosphate c6h8o18p4 => phosphate + 1d myo inositol 1 4 5 trisphosphate c6h9o15p3 | cytosol | - | Minpp1 | -
MI145PP: inositol-1,4,5-trisphosphate 5-phosphatase | h2o + 1d myo inositol 1 4 5 trisphosphate c6h9o15p3 => phosphate + 1d-myo-inositol 1,4-bisphosphate | cytosol | - | Inpp5d or Synj1 or Inppl1 or Inpp5j or Synj1 or Inpp5j or Inpp5b or Inpp5e or Inpp5a | -
MI1345PP: inositol-1,3,4,5-trisphosphate 5-phosphatase | h2o + 1d myo inositol 1 3 4 5 tetrakisphosphate c6h8o18p4 => phosphate + 1d-myo-inositol 1,3,4-trisphosphate | cytosol | - | Inpp5d or Synj1 or Inppl1 or Inpp5j or Synj1 or Inpp5j or Inpp5b or Inpp5e or Inpp5a | -
HMR_6566: ATP:1D-Myo-Inositol-1, 3, 4-Trisphosphate 5-Phosphotransferase | atp c10h12n5o13p3 + 1d-myo-inositol 1,3,4-trisphosphate => H+ + adp c10h12n5o10p2 + 1d myo inositol 1 3 4 5 tetrakisphosphate c6h8o18p4 | cytosol | - | Itpk1 | -
PIPLC: phosphatidylinositol phospholipase C | h2o + 1-phosphatidyl-1d-myo-inositol(1-) => H+ + Diacylglycerol + 1d-myo-inositol 1-phosphate(2-) | cytosol | - | Plcb1 or Plcg2 or Plch1 or Plcd3 or Plcz1 or Plcd4 or Plch2 or Plcg1 or Plce1 or Plcxd2 or Plcb4 or Plcb3 or Plcl1 or Plcb2 or Plcd1 | -
PI345P5P: phosphatidylinositol-3,4,5-trisphosphate 5-phosphatase | h2o + 1-phosphatidyl-1d-myo-inositol 3,4,5-trisphosphate(7-) => phosphate + 1-phosphatidyl-1d-myo-inositol 3,4-bisphosphate(5-) | cytosol | - | Inpp5b or Inpp5j or Inpp5d or Inppl1 or Synj2 or Inpp5e or Synj1 or Inpp5j or Synj1 or Inpp5a | -
PI3P5K: phosphatidylinositol 3-phosphate 5-kinase | atp c10h12n5o13p3 + 1-phosphatidyl-1d-myo-inositol 3-phosphate(3-) => H+ + adp c10h12n5o10p2 + 1-phosphatidyl-1d-myo-inositol 3,5-bisphosphate(5-) | cytosol | - | LOC100750926 or Pip5k1c or Pip5k1a or Pikfyve | -
HMR_7652: ATP:1D-Myo-Inositol-Hexakisphosphate 5-Phosphotransferase | atp c10h12n5o13p3 + Phytic acid => H+ + adp c10h12n5o10p2 + 5 diphosphoinositol pentakisphosphate c6h6o27p7 | cytosol | - | Ip6k2 or Ppip5k2 or Ip6k3 or Ppip5k1 or Ip6k1 | -
HMR_7656: ATP:1D-Myo-Inositol-5-Diphosphate-Pentakisphosphate Phosphotransferase | atp c10h12n5o13p3 + h2o + 5 diphosphoinositol pentakisphosphate c6h6o27p7 => diphosphate + adp c10h12n5o10p2 + Phytic acid | cytosol | - | Ppip5k2 or Ppip5k1 | -
MI123456PP: inositol-1,2,3,4,5,6-hexaphosphate 2-phosphatase | h2o + Phytic acid => H+ + phosphate + myo-inositol 1,3,4,5,6-pentakisphosphate(10-) | cytosol | - | Minpp1 | -
MI13456PK: inositol-1,3,4,5,6-pentakisphosphate 2-kinase | atp c10h12n5o13p3 + myo-inositol 1,3,4,5,6-pentakisphosphate(10-) => adp c10h12n5o10p2 + Phytic acid | cytosol | - | Ippk | -
PMI1346PH: diphosphoinositol-1,3,4,6-tetrakisphosphate diphosphohydrolase | h2o + Phytic acid => H+ + phosphate + myo-inositol 1,3,4,5,6-pentakisphosphate(10-) | cytosol | - | Ip6k3 or Ip6k1 or LOC100758392 or Nudt4 or LOC103158569 | -
PMI12346PH: 5-diphosphoinositol-1,2,3,4,6-pentakisphosphate diphosphohydrolase | h2o + 5 diphosphoinositol pentakisphosphate c6h6o27p7 => phosphate + Phytic acid | cytosol | 3.6.1.52 | LOC100758392 or Nudt4 or LOC103158569 or Ip6k3 or Ip6k1 | -
MINOHPKn: inositol hexakisphosphate kinase, nuclear | atp c10h12n5o13p3 + Phytic acid => H+ + adp c10h12n5o10p2 + 5 diphosphoinositol pentakisphosphate c6h6o27p7 | nucleus | 2.7.4.21 | Ip6k2 or Ip6k3 or Ip6k1 | -
PMI12346PHn: 5-diphosphoinositol-1,2,3,4,6-pentakisphosphate diphosphohydrolase, nuclear | h2o + 5 diphosphoinositol pentakisphosphate c6h6o27p7 => phosphate + Phytic acid | nucleus | 3.6.1.52 | Ip6k2 or Ip6k1 or Ip6k3 or Nudt4 or LOC100758392 or LOC103158569 | -
PMI1346PHn: diphosphoinositol-1,3,4,6-tetrakisphosphate diphosphohydrolase, nucleus | h2o + Phytic acid => H+ + phosphate + myo-inositol 1,3,4,5,6-pentakisphosphate(10-) | nucleus | - | Ip6k3 or Ip6k2 or Ip6k1 or LOC100758392 or LOC103158569 | -
PI345P3Pn: phosphatidylinositol-3,4,5-trisphosphate 3-phosphatase, nuclear | h2o + 1-phosphatidyl-1d-myo-inositol 3,4,5-trisphosphate(7-) => phosphate + phosphatidylinositol 4,5-bisphosphate | nucleus | - | Pten | -
PI45P3Kn: phosphatidylinositol 4,5-bisphosphate 3-kinase, nuclear | atp c10h12n5o13p3 + phosphatidylinositol 4,5-bisphosphate => H+ + adp c10h12n5o10p2 + 1-phosphatidyl-1d-myo-inositol 3,4,5-trisphosphate(7-) | nucleus | - | - | -
PI34P3Pn: phosphatidylinositol-3,4-bisphosphate 3-phosphatase, nuclear | h2o + 1-phosphatidyl-1d-myo-inositol 3,4-bisphosphate(5-) => phosphate + 1-phosphatidyl-1d-myo-inositol 4-phosphate(3-) | nucleus | - | Pten | -
PI4P3Kn: phosphatidylinositol 4-phosphate 3-kinase, nuclear | atp c10h12n5o13p3 + 1-phosphatidyl-1d-myo-inositol 4-phosphate(3-) => H+ + adp c10h12n5o10p2 + 1-phosphatidyl-1d-myo-inositol 3,4-bisphosphate(5-) | nucleus | - | - | -